One subsystem of SRR9205638.asm1 (Gibbons-Lab/2021_microbiome_course_data), a genome-scale metabolic model of an organism or community that the file does not name: 4 reactions and 3 genes.
The model file names no subsystems; reactions are grouped by the subsystem or pathway that their identifiers have in BiGG, VMH, KEGG or MetaCyc, so a group may be only a fragment of its pathway.

1. Geranylgeranyltranstransferase, EC 2.5.1.81
   Geranylgeranyl diphosphate + Isopentenyl diphosphate → All trans Pentaprenyl diphosphate + Diphosphate  (cytosol)
   Genes: k141_19_297 or k141_34_117

2. Trans pentaprenyltranstransferase, EC 2.5.1.-
   Isopentenyl diphosphate + All trans Pentaprenyl diphosphate → All trans Hexaprenyl diphosphate + Diphosphate  (cytosol)
   Genes: k141_19_297

3. MECDPDH4E
   2-C-methyl-D-erythritol 2,4-cyclodiphosphate + Reduced ferredoxin + H+ ⇌ Oxidized ferredoxin + 1-hydroxy-2-methyl-2-(E)-butenyl 4-diphosphate + H2O  (cytosol)
   Genes: k141_34_126

4. 2C-methyl-D-erythritol 2,4 cyclodiphosphate dehydratase
   2-C-methyl-D-erythritol 2,4-cyclodiphosphate + NADPH → 1-hydroxy-2-methyl-2-(E)-butenyl 4-diphosphate + H2O + NADP+  (cytosol)
   Genes: k141_34_126

Subsystem: Terpenoid backbone biosynthesis